iCW773_retgems (tibbdc/mcCGL1): Transport (part 2 of 2)
Organism: Corynebacterium glutamicum ATCC 13032
268 reactions and 83 genes.
The model file names no subsystems; reactions are grouped by the subsystem or pathway that their identifiers have in BiGG, VMH, KEGG or MetaCyc, so a group may be only a fragment of its pathway.

- ATP [cytosol] + Coenzyme A [cytosol] + Decanoate (n-C10:0) [extracellular space] + H+ [extracellular space] -> AMP [cytosol] + Decanoyl-CoA (n-C10:0CoA) [cytosol] + H+ [cytosol] + Diphosphate [cytosol]. fatty-acid-CoA ligase (decanoate transport via vectoral Co-A coupling) (FACOAL100t2pp_num2) (EC 6.2.1.3), encoded by fadD1(Cgl0284).
- ATP [cytosol] + Coenzyme A [cytosol] + Dodecanoate (n-C12:0) [extracellular space] + H+ [extracellular space] -> AMP [cytosol] + Dodecanoyl-CoA (n-C12:0CoA) [cytosol] + H+ [cytosol] + Diphosphate [cytosol]. fatty-acid-CoA ligase (dodecanoate transport via vectoral Co-A coupling) (FACOAL120t2pp_num2) (EC 6.2.1.3), encoded by fadD1(Cgl0284).
- ATP [cytosol] + Coenzyme A [cytosol] + H+ [extracellular space] + tetradecanoate (n-C14:0) [extracellular space] -> AMP [cytosol] + H+ [cytosol] + Diphosphate [cytosol] + Tetradecanoyl-CoA (n-C14:0CoA) [cytosol]. fatty-acid-CoA ligase (tetradecanoate transport via vectoral Co-A coupling) (FACOAL140t2pp_num2) (EC 6.2.1.3), encoded by fadD1(Cgl0284).
- ATP [cytosol] + Coenzyme A [cytosol] + H+ [extracellular space] + tetradecenoate (n-C14:1) [extracellular space] -> AMP [cytosol] + H+ [cytosol] + Diphosphate [cytosol] + Tetradecenoyl-CoA (n-C14:1CoA) [cytosol]. fatty-acid-CoA ligase (tetradecenoate transport via vectoral Co-A coupling) (FACOAL141t2pp_num2) (EC 6.2.1.3), encoded by fadD1(Cgl0284).
- ATP [cytosol] + Coenzyme A [cytosol] + H+ [extracellular space] + Hexadecanoate (n-C16:0) [extracellular space] -> AMP [cytosol] + H+ [cytosol] + Palmitoyl-CoA (n-C16:0CoA) [cytosol] + Diphosphate [cytosol]. fatty-acid-CoA ligase (hexadecanoate transport via vectoral Co-A coupling) (FACOAL160t2pp_num2) (EC 6.2.1.3), encoded by fadD1(Cgl0284).
- ATP [cytosol] + Coenzyme A [cytosol] + H+ [extracellular space] + Hexadecenoate (n-C16:1) [extracellular space] -> AMP [cytosol] + H+ [cytosol] + Hexadecenoyl-CoA (n-C16:1CoA) [cytosol] + Diphosphate [cytosol]. fatty-acid-CoA ligase (hexadecenoate transport via vectoral Co-A coupling) (FACOAL161t2pp_num2) (EC 6.2.1.3), encoded by fadD1(Cgl0284).
- ATP [cytosol] + Coenzyme A [cytosol] + H+ [extracellular space] + octadecanoate (n-C18:0) [extracellular space] -> AMP [cytosol] + H+ [cytosol] + Diphosphate [cytosol] + Stearoyl-CoA (n-C18:0CoA) [cytosol]. fatty-acid-CoA ligase (octadecanoate transport via vectoral Co-A coupling) (FACOAL180t2pp_num2) (EC 6.2.1.3), encoded by fadD1(Cgl0284).
- ATP [cytosol] + Coenzyme A [cytosol] + H+ [extracellular space] + octadecenoate (n-C18:1) [extracellular space] -> AMP [cytosol] + H+ [cytosol] + Octadecenoyl-CoA (n-C18:1CoA) [cytosol] + Diphosphate [cytosol]. fatty-acid-CoA ligase (octadecenoate transport via vectoral Co-A coupling) (FACOAL181t2pp_num2) (EC 6.2.1.3), encoded by fadD1(Cgl0284).
- ATP [cytosol] + Coenzyme A [cytosol] + H+ [extracellular space] + Hexanoate (n-C6:0) [extracellular space] -> AMP [cytosol] + H+ [cytosol] + Hexanoyl-CoA (n-C6:0CoA) [cytosol] + Diphosphate [cytosol]. fatty-acid-CoA ligase (hexanoate transport via vectoral Co-A coupling) (FACOAL60t2pp_num2) (EC 6.2.1.3), encoded by fadD1(Cgl0284).
- ATP [cytosol] + Coenzyme A [cytosol] + H+ [extracellular space] + octanoate (n-C8:0) [extracellular space] -> AMP [cytosol] + H+ [cytosol] + Octanoyl-CoA (n-C8:0CoA) [cytosol] + Diphosphate [cytosol]. fatty-acid-CoA ligase (octanoate transport via vectoral Co-A coupling) (FACOAL80t2pp_num2) (EC 6.2.1.3), encoded by fadD1(Cgl0284).
- ATP [cytosol] + H2O [cytosol] + potassium [extracellular space] -> ADP [cytosol] + H+ [cytosol] + potassium [cytosol] + Phosphate [cytosol]. Potassium ABC transporter (Kabcpp_num2), encoded by CGL_RS13870.
- ATP [cytosol] + H2O [cytosol] + potassium [extracellular space] -> ADP [cytosol] + H+ [cytosol] + potassium [cytosol] + Phosphate [cytosol]. Potassium ABC transporter (Kabcpp_num3), encoded by Cgl1141.
- ATP [cytosol] + H2O [cytosol] + potassium [extracellular space] -> ADP [cytosol] + H+ [cytosol] + potassium [cytosol] + Phosphate [cytosol]. Potassium ABC transporter (Kabcpp_num4), encoded by Cgl2887.
- ATP [cytosol] + H2O [cytosol] + potassium [extracellular space] -> ADP [cytosol] + H+ [cytosol] + potassium [cytosol] + Phosphate [cytosol]. Potassium ABC transporter (Kabcpp_num5), encoded by CGL_RS07555.
- 3 H+ [extracellular space] + 2 Sodium [cytosol] -> 3 H+ [cytosol] + 2 Sodium [extracellular space]. sodium proton antiporter (H:NA is 1.5) (NAt3_1p5pp_num2), encoded by mrpD(Cgl2731).
- 3 H+ [extracellular space] + 2 Sodium [cytosol] -> 3 H+ [cytosol] + 2 Sodium [extracellular space]. sodium proton antiporter (H:NA is 1.5) (NAt3_1p5pp_num3), encoded by CGL_RS13605.
- 3 H+ [extracellular space] + 2 Sodium [cytosol] -> 3 H+ [cytosol] + 2 Sodium [extracellular space]. sodium proton antiporter (H:NA is 1.5) (NAt3_1p5pp_num4), encoded by nuoL(Cgl0269).
- 3 H+ [extracellular space] + 2 Sodium [cytosol] -> 3 H+ [cytosol] + 2 Sodium [extracellular space]. sodium proton antiporter (H:NA is 1.5) (NAt3_1p5pp_num5), encoded by mrpE(Cgl2732).
- 3 H+ [extracellular space] + 2 Sodium [cytosol] -> 3 H+ [cytosol] + 2 Sodium [extracellular space]. sodium proton antiporter (H:NA is 1.5) (NAt3_1p5pp_num6), encoded by CGL_RS13610.
- 3 H+ [extracellular space] + 2 Sodium [cytosol] -> 3 H+ [cytosol] + 2 Sodium [extracellular space]. sodium proton antiporter (H:NA is 1.5) (NAt3_1p5pp_num7), encoded by CGL_RS01410.
- 3 H+ [extracellular space] + 2 Sodium [cytosol] -> 3 H+ [cytosol] + 2 Sodium [extracellular space]. sodium proton antiporter (H:NA is 1.5) (NAt3_1p5pp_num8), encoded by CGL_RS13625.
- 3 H+ [extracellular space] + 2 Sodium [cytosol] -> 3 H+ [cytosol] + 2 Sodium [extracellular space]. sodium proton antiporter (H:NA is 1.5) (NAt3_1p5pp_num9), encoded by mnhG.
- 2 H+ [extracellular space] + Sodium [cytosol] -> 2 H+ [cytosol] + Sodium [extracellular space]. sodium proton antiporter (H:NA is 2) (NAt3_2pp_num2), encoded by mrpD(Cgl2731).
- 2 H+ [extracellular space] + Sodium [cytosol] -> 2 H+ [cytosol] + Sodium [extracellular space]. sodium proton antiporter (H:NA is 2) (NAt3_2pp_num3), encoded by CGL_RS13605.
- 2 H+ [extracellular space] + Sodium [cytosol] -> 2 H+ [cytosol] + Sodium [extracellular space]. sodium proton antiporter (H:NA is 2) (NAt3_2pp_num4), encoded by nuoL(Cgl0269).
- 2 H+ [extracellular space] + Sodium [cytosol] -> 2 H+ [cytosol] + Sodium [extracellular space]. sodium proton antiporter (H:NA is 2) (NAt3_2pp_num5), encoded by mrpE(Cgl2732).
- 2 H+ [extracellular space] + Sodium [cytosol] -> 2 H+ [cytosol] + Sodium [extracellular space]. sodium proton antiporter (H:NA is 2) (NAt3_2pp_num6), encoded by CGL_RS13610.
- 2 H+ [extracellular space] + Sodium [cytosol] -> 2 H+ [cytosol] + Sodium [extracellular space]. sodium proton antiporter (H:NA is 2) (NAt3_2pp_num7), encoded by CGL_RS01410.
- 2 H+ [extracellular space] + Sodium [cytosol] -> 2 H+ [cytosol] + Sodium [extracellular space]. sodium proton antiporter (H:NA is 2) (NAt3_2pp_num8), encoded by CGL_RS13625.
- 2 H+ [extracellular space] + Sodium [cytosol] -> 2 H+ [cytosol] + Sodium [extracellular space]. sodium proton antiporter (H:NA is 2) (NAt3_2pp_num9), encoded by mnhG.
- Ammonium [extracellular space] -> Ammonium [cytosol]. ammonia reversible transport (NH4tpp_num2), encoded by CGL_RS07915.
- ATP [cytosol] + H2O [cytosol] + Zinc [cytosol] -> ADP [cytosol] + H+ [cytosol] + Phosphate [cytosol] + Zinc [extracellular space]. Zinc (Zn+2) ABC transporter, efflux (ZN2abcpp_num2), encoded by Cgl2628 and CGL_RS13125 and Cgl2630.
- Fe2+ [extracellular space] -> Fe2+ [cytosol]. iron (+2) transport in via permease (no H+) (FE2tpp_num2), encoded by CGL_RS00225.
- 2 Undecaprenyl-diphospho-N-acetylmuramoyl-(N-acetylglucosamine)-L-ala-D-glu-meso-2,6-diaminopimeloyl-D-ala-D-ala [cytosol] -> 2 H+ [cytosol] + two linked disacharide pentapeptide murein units (uncrosslinked, middle of chain) [extracellular space] + 2 Undecaprenyl diphosphate [cytosol]. murein polymerizing transglycosylase (MPTG_num2), encoded by Cgl0325.
- 2 Undecaprenyl-diphospho-N-acetylmuramoyl-(N-acetylglucosamine)-L-ala-D-glu-meso-2,6-diaminopimeloyl-D-ala-D-ala [cytosol] -> 2 H+ [cytosol] + two linked disacharide pentapeptide murein units (uncrosslinked, middle of chain) [extracellular space] + 2 Undecaprenyl diphosphate [cytosol]. murein polymerizing transglycosylase (MPTG_num3), encoded by CGL_RS01705.
- 2 Undecaprenyl-diphospho-N-acetylmuramoyl-(N-acetylglucosamine)-L-ala-D-glu-meso-2,6-diaminopimeloyl-D-ala-D-ala [cytosol] -> 2 H+ [cytosol] + two linked disacharide pentapeptide murein units (uncrosslinked, middle of chain) [extracellular space] + 2 Undecaprenyl diphosphate [cytosol]. murein polymerizing transglycosylase (MPTG_num4), encoded by CGL_RS01815.
- Formate [extracellular space] + 2 H+ [cytosol] + Ubiquinone-8 [cytosol] -> CO2 [cytosol] + H+ [extracellular space] + Ubiquinol-8 [cytosol]. formate dehydrogenase (quinone-8) (FDH4pp_num2) (EC 1.2.2.1), encoded by fdhF(Cgl0529).
- Formate [extracellular space] + 2 H+ [cytosol] + Menaquinone 8 [cytosol] -> CO2 [cytosol] + H+ [extracellular space] + Menaquinol 8 [cytosol]. Formate Dehydrogenase (menaquinone-8) (FDH5pp_num2) (EC 1.2.2.1), encoded by fdhF(Cgl0529).
- N-Acetylmuramate [extracellular space] + Phosphoenolpyruvate [cytosol] -> N-acetylmuramate 6-phosphate [cytosol] + Pyruvate [cytosol]. N-acetylmuramate transport via PEP:Pyr PTS (ACMUMptspp_num2) (EC 2.7.3.9), encoded by CGL_RS09640.
- ATP [cytosol] + Glycine betaine [extracellular space] + H2O [cytosol] -> ADP [cytosol] + Glycine betaine [cytosol] + H+ [cytosol] + Phosphate [cytosol]. Glycine betaine transport via ABC system (GLYBabcpp_num2), encoded by CGL_RS11460.
- ATP [cytosol] + H2O [cytosol] + 1,2-didodecanoyl-sn-glycerol 3-phosphate [cytosol] -> ADP [cytosol] + H+ [cytosol] + 1,2-didodecanoyl-sn-glycerol 3-phosphate [extracellular space] + Phosphate [cytosol]. phosphatidate transport via ABC system (n-C12:0) (PA120abcpp_num2), encoded by phnE and phnE and phnC and phnD.
- ATP [cytosol] + H2O [cytosol] + 1,2-ditetradecanoyl-sn-glycerol 3-phosphate [cytosol] -> ADP [cytosol] + H+ [cytosol] + 1,2-ditetradecanoyl-sn-glycerol 3-phosphate [extracellular space] + Phosphate [cytosol]. phosphatidate transport via ABC system (n-C14:0) (PA140abcpp_num2), encoded by phnE and phnE and phnC and phnD.
- ATP [cytosol] + H2O [cytosol] + 1,2-ditetradec-7-enoyl-sn-glycerol 3-phosphate [cytosol] -> ADP [cytosol] + H+ [cytosol] + 1,2-ditetradec-7-enoyl-sn-glycerol 3-phosphate [extracellular space] + Phosphate [cytosol]. phosphatidate transport via ABC system (n-C14:1) (PA141abcpp_num2), encoded by phnE and phnE and phnC and phnD.
- ATP [cytosol] + H2O [cytosol] + 1,2-dihexadecanoyl-sn-glycerol 3-phosphate [cytosol] -> ADP [cytosol] + H+ [cytosol] + 1,2-dihexadecanoyl-sn-glycerol 3-phosphate [extracellular space] + Phosphate [cytosol]. phosphatidate transport via ABC system (n-C16:0) (PA160abcpp_num2), encoded by phnE and phnE and phnC and phnD.
- ATP [cytosol] + H2O [cytosol] + 1,2-dihexadec-9-enoyl-sn-glycerol 3-phosphate [cytosol] -> ADP [cytosol] + H+ [cytosol] + 1,2-dihexadec-9-enoyl-sn-glycerol 3-phosphate [extracellular space] + Phosphate [cytosol]. phosphatidate transport via ABC system (n-C16:1) (PA161abcpp_num2), encoded by phnE and phnE and phnC and phnD.
- ATP [cytosol] + H2O [cytosol] + 1,2-dioctadecanoyl-sn-glycerol 3-phosphate [cytosol] -> ADP [cytosol] + H+ [cytosol] + 1,2-dioctadecanoyl-sn-glycerol 3-phosphate [extracellular space] + Phosphate [cytosol]. phosphatidate transport via ABC system (n-C18:0) (PA180abcpp_num2), encoded by phnE and phnE and phnC and phnD.
- ATP [cytosol] + H2O [cytosol] + 1,2-dioctadec-11-enoyl-sn-glycerol 3-phosphate [cytosol] -> ADP [cytosol] + H+ [cytosol] + 1,2-dioctadec-11-enoyl-sn-glycerol 3-phosphate [extracellular space] + Phosphate [cytosol]. phosphatidate transport via ABC system (n-C18:1) (PA181abcpp_num2), encoded by phnE and phnE and phnC and phnD.
- ATP [cytosol] + H2O [cytosol] + Phosphatidylglycerophosphate (didodecanoyl, n-C12:0) [cytosol] -> ADP [cytosol] + H+ [cytosol] + Phosphatidylglycerophosphate (didodecanoyl, n-C12:0) [extracellular space] + Phosphate [cytosol]. phosphatidylglycerophosphate transport via ABC system (n-C12:0) (PGP120abcpp_num2), encoded by phnE and phnE and phnC and phnD.
- ATP [cytosol] + H2O [cytosol] + Phosphatidylglycerophosphate (ditetradecanoyl, n-C14:0) [cytosol] -> ADP [cytosol] + H+ [cytosol] + Phosphatidylglycerophosphate (ditetradecanoyl, n-C14:0) [extracellular space] + Phosphate [cytosol]. phosphatidylglycerophosphate transport via ABC system (n-C14:0) (PGP140abcpp_num2), encoded by phnE and phnE and phnC and phnD.
- ATP [cytosol] + H2O [cytosol] + Phosphatidylglycerophosphate (ditetradec-7-enoyl, n-C14:1) [cytosol] -> ADP [cytosol] + H+ [cytosol] + Phosphatidylglycerophosphate (ditetradec-7-enoyl, n-C14:1) [extracellular space] + Phosphate [cytosol]. phosphatidylglycerophosphate transport via ABC system (n-C14:1) (PGP141abcpp_num2), encoded by phnE and phnE and phnC and phnD.
- ATP [cytosol] + H2O [cytosol] + Phosphatidylglycerophosphate (dihexadecanoyl, n-C16:0) [cytosol] -> ADP [cytosol] + H+ [cytosol] + Phosphatidylglycerophosphate (dihexadecanoyl, n-C16:0) [extracellular space] + Phosphate [cytosol]. phosphatidylglycerophosphate transport via ABC system (n-C16:0) (PGP160abcpp_num2), encoded by phnE and phnE and phnC and phnD.
- ATP [cytosol] + H2O [cytosol] + Phosphatidylglycerophosphate (dihexadec-9-enoyl, n-C16:1) [cytosol] -> ADP [cytosol] + H+ [cytosol] + Phosphatidylglycerophosphate (dihexadec-9-enoyl, n-C16:1) [extracellular space] + Phosphate [cytosol]. phosphatidylglycerophosphate transport via ABC system (n-C16:1) (PGP161abcpp_num2), encoded by phnE and phnE and phnC and phnD.
- ATP [cytosol] + H2O [cytosol] + Phosphatidylglycerophosphate (dioctadecanoyl, n-C18:0) [cytosol] -> ADP [cytosol] + H+ [cytosol] + Phosphatidylglycerophosphate (dioctadecanoyl, n-C18:0) [extracellular space] + Phosphate [cytosol]. phosphatidylglycerophosphate transport via ABC system (n-C18:0) (PGP180abcpp_num2), encoded by phnE and phnE and phnC and phnD.
- ATP [cytosol] + H2O [cytosol] + Phosphatidylglycerophosphate (dioctadec-11-enoyl, n-C18:1) [cytosol] -> ADP [cytosol] + H+ [cytosol] + Phosphatidylglycerophosphate (dioctadec-11-enoyl, n-C18:1) [extracellular space] + Phosphate [cytosol]. phosphatidylglycerophosphate transport via ABC system (n-C18:1) (PGP181abcpp_num2), encoded by phnE and phnE and phnC and phnD.
- ATP [cytosol] + H2O [cytosol] + Protoheme [cytosol] -> ADP [cytosol] + H+ [cytosol] + Protoheme [extracellular space] + Phosphate [cytosol]. protoheme transport via ABC system (PHEMEabcpp_num2), encoded by phnE and phnE and phnC and phnD.
- Phosphoenolpyruvate [cytosol] + Trehalose [extracellular space] -> Pyruvate [cytosol] + alpha,alpha'-Trehalose 6-phosphate [cytosol]. trehalose transport via PEP:Pyr PTS (TREptspp_num2), encoded by CGL_RS14325.
- Phosphoenolpyruvate [cytosol] + Trehalose [extracellular space] -> Pyruvate [cytosol] + alpha,alpha'-Trehalose 6-phosphate [cytosol]. trehalose transport via PEP:Pyr PTS (TREptspp_num3), encoded by CGL_RS14335.
- Ammonium [cytosol] -> Ammonium [extracellular space]. (NH4tpp reverse num2), encoded by CGL_RS07915.
- ATP [cytosol] + Biotin [extracellular space] + H2O [cytosol] -> ADP [cytosol] + Biotin [cytosol] + H+ [cytosol] + Phosphate [cytosol]. BIOTIN_t (BIOTIN_t), no gene assigned.
- ATP [cytosol] + Biotin [cytosol] + H2O [cytosol] -> ADP [cytosol] + Biotin [extracellular space] + H+ [cytosol] + Phosphate [cytosol]. Zinc (Zn+2) ABC transporter, efflux (Biotinabcpp), no gene assigned.
- Biotin [extracellular space] -> Biotin [cytosol]. zinc transport in via permease (no H+) (Biotintpp), no gene assigned.
- Biotin [cytosol] + H+ [extracellular space] -> Biotin [extracellular space] + H+ [cytosol]. zinc (Zn+2) transport out via proton antiport (Biotint3pp), no gene assigned.
- Calcium [cytosol] + Sodium [extracellular space] -> Calcium [extracellular space] + Sodium [cytosol]. calcium / sodium antiporter (1:1) (CAt6pp_num1), encoded by mnhD(Cgl0267).
- Calcium [extracellular space] + Sodium [cytosol] -> Calcium [cytosol] + Sodium [extracellular space]. (CAt6pp reverse num1), encoded by mnhD(Cgl0267).
- Calcium [cytosol] + Sodium [extracellular space] -> Calcium [extracellular space] + Sodium [cytosol]. calcium / sodium antiporter (1:1) (CAt6pp_num2), encoded by mrpD(Cgl2731).
- Calcium [extracellular space] + Sodium [cytosol] -> Calcium [cytosol] + Sodium [extracellular space]. (CAt6pp reverse num2), encoded by mrpD(Cgl2731).
- Calcium [cytosol] + Sodium [extracellular space] -> Calcium [extracellular space] + Sodium [cytosol]. calcium / sodium antiporter (1:1) (CAt6pp_num3), encoded by CGL_RS13605.
- Calcium [extracellular space] + Sodium [cytosol] -> Calcium [cytosol] + Sodium [extracellular space]. (CAt6pp reverse num3), encoded by CGL_RS13605.
- Calcium [cytosol] + Sodium [extracellular space] -> Calcium [extracellular space] + Sodium [cytosol]. calcium / sodium antiporter (1:1) (CAt6pp_num4), encoded by nuoL(Cgl0269).
- Calcium [extracellular space] + Sodium [cytosol] -> Calcium [cytosol] + Sodium [extracellular space]. (CAt6pp reverse num4), encoded by nuoL(Cgl0269).
- Calcium [cytosol] + Sodium [extracellular space] -> Calcium [extracellular space] + Sodium [cytosol]. calcium / sodium antiporter (1:1) (CAt6pp_num5), encoded by mrpE(Cgl2732).
- Calcium [extracellular space] + Sodium [cytosol] -> Calcium [cytosol] + Sodium [extracellular space]. (CAt6pp reverse num5), encoded by mrpE(Cgl2732).
- Calcium [cytosol] + Sodium [extracellular space] -> Calcium [extracellular space] + Sodium [cytosol]. calcium / sodium antiporter (1:1) (CAt6pp_num6), encoded by CGL_RS13610.
- Calcium [extracellular space] + Sodium [cytosol] -> Calcium [cytosol] + Sodium [extracellular space]. (CAt6pp reverse num6), encoded by CGL_RS13610.
- Calcium [cytosol] + Sodium [extracellular space] -> Calcium [extracellular space] + Sodium [cytosol]. calcium / sodium antiporter (1:1) (CAt6pp_num7), encoded by CGL_RS01410.
- Calcium [extracellular space] + Sodium [cytosol] -> Calcium [cytosol] + Sodium [extracellular space]. (CAt6pp reverse num7), encoded by CGL_RS01410.
- Calcium [cytosol] + Sodium [extracellular space] -> Calcium [extracellular space] + Sodium [cytosol]. calcium / sodium antiporter (1:1) (CAt6pp_num8), encoded by CGL_RS13625.
- Calcium [extracellular space] + Sodium [cytosol] -> Calcium [cytosol] + Sodium [extracellular space]. (CAt6pp reverse num8), encoded by CGL_RS13625.
- Calcium [cytosol] + Sodium [extracellular space] -> Calcium [extracellular space] + Sodium [cytosol]. calcium / sodium antiporter (1:1) (CAt6pp_num9), encoded by mnhG.
- Calcium [extracellular space] + Sodium [cytosol] -> Calcium [cytosol] + Sodium [extracellular space]. (CAt6pp reverse num9), encoded by mnhG.
- ATP [cytosol] + Fe3+ [extracellular space] + H2O [cytosol] -> ADP [cytosol] + Fe3+ [cytosol] + H+ [cytosol] + Phosphate [cytosol]. iron (III) transport via ABC system (FE3abcpp_num1), encoded by CGL_RS01750 and Cgl0036 and CGL_RS00220.
- Fe3+ [cytosol] -> Fe3+ [extracellular space]. (FE3tex_reverse), no gene assigned.
- ATP [cytosol] + Fe3+ [extracellular space] + H2O [cytosol] -> ADP [cytosol] + Fe3+ [cytosol] + H+ [cytosol] + Phosphate [cytosol]. iron (III) transport via ABC system (FE3abcpp_num2), encoded by CGL_RS01995 and Cgl0390 and CGL_RS02005.
- 2 H+ [cytosol] + magnesium [extracellular space] -> 2 H+ [extracellular space] + magnesium [cytosol]. magnesium (Mg+2) transport in/out via proton antiport (MG2t3_2pp_num1), encoded by CGL_RS05615.
- 2 H+ [extracellular space] + magnesium [cytosol] -> 2 H+ [cytosol] + magnesium [extracellular space]. (MG2t3 2pp reverse num1), encoded by CGL_RS05615.
- 2 H+ [cytosol] + magnesium [extracellular space] -> 2 H+ [extracellular space] + magnesium [cytosol]. magnesium (Mg+2) transport in/out via proton antiport (MG2t3_2pp_num2), encoded by mgtE(Cgl0224).
- 2 H+ [extracellular space] + magnesium [cytosol] -> 2 H+ [cytosol] + magnesium [extracellular space]. (MG2t3 2pp reverse num2), encoded by mgtE(Cgl0224).
- Adenosine [extracellular space] + H+ [extracellular space] -> Adenosine [cytosol] + H+ [cytosol]. adenosine transport in via proton symport, reversible (ADNt2rpp), no gene assigned.
- Adenosine [cytosol] + H+ [cytosol] -> Adenosine [extracellular space] + H+ [extracellular space]. (ADNt2rpp_reverse), no gene assigned.
- ATP [cytosol] + Holo-[carboxylase] [extracellular space] + Bicarbonate [cytosol] -> ADP [cytosol] + Carboxybiotin-carboxyl-carrier protein [cytosol] + H+ [cytosol] + Phosphate [cytosol]. biotin-carboxyl-carrier-protein:carbon-dioxide ligase (ADP-forming) (BCCPE), no gene assigned.
- ADP [cytosol] + Carboxybiotin-carboxyl-carrier protein [cytosol] + H+ [cytosol] + Phosphate [cytosol] -> ATP [cytosol] + Holo-[carboxylase] [extracellular space] + Bicarbonate [cytosol]. (BCCPE_reverse), no gene assigned.
- H+ [extracellular space] + Inosine [extracellular space] -> H+ [cytosol] + Inosine [cytosol]. inosine transport in via proton symport, reversible (INSt2rpp), no gene assigned.
- H+ [cytosol] + Inosine [cytosol] -> H+ [extracellular space] + Inosine [extracellular space]. (INSt2rpp_reverse), no gene assigned.
- H+ [extracellular space] + L-Leucine [extracellular space] -> H+ [cytosol] + L-Leucine [cytosol]. L-leucine reversible transport via proton symport (LEUt2rpp_num1), encoded by brnF.
- H+ [cytosol] + L-Leucine [cytosol] -> H+ [extracellular space] + L-Leucine [extracellular space]. (LEUt2rpp reverse num1), encoded by brnF.
- H+ [extracellular space] + L-Leucine [extracellular space] -> H+ [cytosol] + L-Leucine [cytosol]. L-leucine reversible transport via proton symport (LEUt2rpp_num2), encoded by brnE.
- H+ [cytosol] + L-Leucine [cytosol] -> H+ [extracellular space] + L-Leucine [extracellular space]. (LEUt2rpp reverse num2), encoded by brnE.
- H+ [extracellular space] + L-Leucine [extracellular space] -> H+ [cytosol] + L-Leucine [cytosol]. L-leucine reversible transport via proton symport (LEUt2rpp_num3), encoded by brnQ.
- H+ [cytosol] + L-Leucine [cytosol] -> H+ [extracellular space] + L-Leucine [extracellular space]. (LEUt2rpp reverse num3), encoded by brnQ.
- O-Phospho-L-serine [extracellular space] -> O-Phospho-L-serine [cytosol]. phospho-L-serine transport via diffusion (PSERtex_num1), encoded by Cgl0296.
- O-Phospho-L-serine [cytosol] -> O-Phospho-L-serine [extracellular space]. (PSERtex reverse num1), encoded by Cgl0296.
- O-Phospho-L-serine [extracellular space] -> O-Phospho-L-serine [cytosol]. phospho-L-serine transport via diffusion (PSERtex_num2), encoded by mycP(Cgl0575).
- O-Phospho-L-serine [cytosol] -> O-Phospho-L-serine [extracellular space]. (PSERtex reverse num2), encoded by mycP(Cgl0575).
- O-Phospho-L-serine [extracellular space] -> O-Phospho-L-serine [cytosol]. phospho-L-serine transport via diffusion (PSERtex_num3), encoded by Cgl0876.
- O-Phospho-L-serine [cytosol] -> O-Phospho-L-serine [extracellular space]. (PSERtex reverse num3), encoded by Cgl0876.
- O-Phospho-L-serine [extracellular space] -> O-Phospho-L-serine [cytosol]. phospho-L-serine transport via diffusion (PSERtex_num4), encoded by CGL_RS05455.
- O-Phospho-L-serine [cytosol] -> O-Phospho-L-serine [extracellular space]. (PSERtex reverse num4), encoded by CGL_RS05455.
- ATP [cytosol] + H2O [cytosol] + L-Serine [extracellular space] -> ADP [cytosol] + H+ [cytosol] + Phosphate [cytosol] + L-Serine [cytosol]. L-ser transport via ABC system (SERabcpp), no gene assigned.
- H+ [extracellular space] + L-Serine [cytosol] -> H+ [cytosol] + L-Serine [extracellular space]. L-ser transport out via proton antiport (SERt3pp), no gene assigned.
- ATP [cytosol] + H2O [cytosol] + L-Tryptophan [extracellular space] -> ADP [cytosol] + H+ [cytosol] + Phosphate [cytosol] + L-Tryptophan [cytosol]. L-trp transport via ABC system (TRPabcpp), no gene assigned.
- H+ [cytosol] + L-Tryptophan [cytosol] -> H+ [extracellular space] + L-Tryptophan [extracellular space]. (TRPt2rpp_reverse), encoded by aroP.
- H+ [extracellular space] + Uracil [extracellular space] -> H+ [cytosol] + Uracil [cytosol]. uracil transport in via proton symport (URAt2pp_num1), encoded by Cgl0824.
- H+ [cytosol] + Uracil [cytosol] -> H+ [extracellular space] + Uracil [extracellular space]. (URAt2rpp reverse num1), encoded by Cgl0824.
- H+ [extracellular space] + Uracil [extracellular space] -> H+ [cytosol] + Uracil [cytosol]. uracil transport in via proton symport, reversible (URAt2rpp_num1), encoded by Cgl0824.
- H+ [cytosol] + Uracil [cytosol] -> H+ [extracellular space] + Uracil [extracellular space]. (URAt2rpp reverse num2), encoded by Cgl2358.
- H+ [extracellular space] + Uracil [extracellular space] -> H+ [cytosol] + Uracil [cytosol]. uracil transport in via proton symport (URAt2pp_num2), encoded by Cgl2358.
- H+ [extracellular space] + Uracil [extracellular space] -> H+ [cytosol] + Uracil [cytosol]. uracil transport in via proton symport, reversible (URAt2rpp_num2), encoded by Cgl2358.
- H+ [extracellular space] + Xanthine [extracellular space] -> H+ [cytosol] + Xanthine [cytosol]. xanthine transport in via proton symport (XANt2pp_num1), encoded by Cgl0824.
- Xanthine [cytosol] -> Xanthine [extracellular space]. (XANtpp_reverse), no gene assigned.
- H+ [extracellular space] + Xanthine [extracellular space] -> H+ [cytosol] + Xanthine [cytosol]. xanthine transport in via proton symport (XANt2pp_num2), encoded by Cgl2358.
- ATP [cytosol] + H2O [cytosol] + L-Tyrosine [extracellular space] -> ADP [cytosol] + H+ [cytosol] + Phosphate [cytosol] + L-Tyrosine [cytosol]. phospho-L-tyrosine phosphatase (TYRRRpp), no gene assigned.
- H+ [cytosol] + L-Tyrosine [cytosol] -> H+ [extracellular space] + L-Tyrosine [extracellular space]. (TYRt2rpp_reverse), no gene assigned.